SRR9222488.asm1 (Gibbons-Lab/2021_microbiome_course_data): Glutamate metabolism
Organism: an organism or community that the file does not name
7 reactions and 13 genes.
The model file names no subsystems; reactions are grouped by the subsystem or pathway that their identifiers have in BiGG, VMH, KEGG or MetaCyc, so a group may be only a fragment of its pathway.

1. Glutaminase, EC 1.4.1.13, 1.4.7.1, 3.5.1.2, 3.5.1.38, 4.3.3.6, 6.3.4.2, 6.3.5.2, 6.3.5.4, 6.3.5.5
   L-Glutamine + H2O → L-Glutamate + Ammonium  (periplasm)
   Genes: k79_116_9
   Rhea 15889, 15890; KEGG R00256; MetaNetX MNXR100030

2. UDP N acetylglucosamine diphosphorylase, EC 2.7.7.23
   N-Acetyl-D-glucosamine 1-phosphate + H+ + UTP ⇌ Diphosphate + UDP-N-acetyl-D-galactosamine  (cytosol)
   Genes: k79_74_18
   MetaNetX MNXR105047

3. Glutamine synthetase, EC 6.3.1.2
   ATP + L-Glutamate + Ammonium → ADP + L-Glutamine + H+ + Phosphate  (cytosol)
   Genes: k79_22_40
   Rhea 16169, 16170; KEGG R00253; MetaNetX MNXR100024

4. Glutaminase, EC 1.4.1.13, 1.4.7.1, 3.5.1.2, 3.5.1.38, 4.3.3.6, 6.3.4.2, 6.3.5.2, 6.3.5.4, 6.3.5.5
   L-Glutamine + H2O → L-Glutamate + Ammonium  (cytosol)
   Genes: k79_116_9 or k79_17_53 or k79_22_27 or k79_22_28 or k79_22_9 or (k79_108_52 and k79_108_53)
   Rhea 15889, 15890; KEGG R00256; MetaNetX MNXR100030

5. Glutamate dehydrogenase (NADP), EC 1.4.1.13, 1.4.1.3, 1.4.1.4
   L-Glutamate + H2O + NADP+ ⇌ 2-Oxoglutarate + H+ + NADPH + Ammonium  (cytosol)
   Genes: k79_98_13
   Rhea 11612, 11613; KEGG R00248; MetaNetX MNXR100086

6. Glutamate synthase  NADH2, EC 1.4.1.14
   2-Oxoglutarate + L-Glutamine + H+ + NADH → 2 L-Glutamate + NAD+  (cytosol)
   Genes: k79_77_50 or k79_98_13 or (k79_116_84 and k79_116_85 and k79_98_13)
   Rhea 13753, 13754; KEGG R00093; MetaNetX MNXR100289

7. Glutamate synthase (NADPH), EC 1.4.1.13
   2-Oxoglutarate + L-Glutamine + H+ + NADPH → 2 L-Glutamate + NADP+  (cytosol)
   Genes: k79_77_50 or k79_98_13
   Rhea 15501, 15502; KEGG R00114; MetaNetX MNXR100291

Genes: k79_22_40, k79_98_13, k79_116_9, k79_17_53, k79_22_27, k79_22_28, k79_22_9, k79_108_52, k79_108_53, k79_77_50, k79_116_84, k79_116_85, k79_74_18